One subsystem of FNEB7-bin-3 (celawson87/reverseEcology), a genome-scale metabolic model of an organism or community that the file does not name: 4 reactions and 5 genes.
The model file names no subsystems; reactions are grouped by the subsystem or pathway that their identifiers have in BiGG, VMH, KEGG or MetaCyc, so a group may be only a fragment of its pathway.

1. UDP-N-acetylmuramate:L-alanine ligase (ADP-forming), EC 6.3.2.8
   ATP + L-Alanine + UDP-MurNAc → ADP + Phosphate + H+ + UDP-N-acetylmuramoyl-L-alanine  (cytosol)
   Genes: FNEB7-bin-3_CDS_4038

2. UDP-N-acetylmuramoyl-L-alanine:D-glutamate ligase(ADP-forming), EC 6.3.2.9
   ATP + D-Glutamate + UDP-N-acetylmuramoyl-L-alanine → ADP + Phosphate + H+ + UDP-N-acetylmuramoyl-L-alanyl-D-glutamate  (cytosol)
   Genes: FNEB7-bin-3_CDS_4573

3. glutamate_racemase, EC 5.1.1.3
   L-Glutamate ⇌ D-Glutamate  (cytosol)
   Genes: FNEB7-bin-3_CDS_6676 or FNEB7-bin-3_CDS_6420

4. D glutamate hydro lyase cyclizing 5 oxo D proline forming, EC 4.2.1.48
   D-Glutamate ⇌ H2O + 5-Oxo-D-proline  (cytosol)
   Genes: FNEB7-bin-3_CDS_6831

Genes: FNEB7-bin-3_CDS_6831, FNEB7-bin-3_CDS_4038, FNEB7-bin-3_CDS_4573, FNEB7-bin-3_CDS_6676, FNEB7-bin-3_CDS_6420

Subsystem: D-Glutamine and D-glutamate metabolism